One subsystem of GCF_027691005.1 (pascalaldo/bigg_models_data), a genome-scale metabolic model of an organism or community that the file does not name: 6 reactions and 5 genes.
The model file names no subsystems; reactions are grouped by the subsystem or pathway that their identifiers have in BiGG, VMH, KEGG or MetaCyc, so a group may be only a fragment of its pathway.

reaction | equation | compartment | EC | gene rule | PMID
Folate reductase | Folate + Nicotinamide adenine dinucleotide phosphate - reduced + H+ => 7,8-Dihydrofolate + Nicotinamide adenine dinucleotide phosphate | cytosol | 1.5.1.3 | CLOINNGCF_027691005_16220 | -
Formate-tetrahydrofolate ligase | ATP + Formate + 5,6,7,8-Tetrahydrofolate => 10-Formyltetrahydrofolate + ADP + Phosphate | cytosol | 6.3.4.3 | CLOINNGCF_027691005_09375 or CLOINNGCF_027691005_12565 | -
Methenyltetrahydrofolate cyclohydrolase | H2O + 5,10-Methenyltetrahydrofolate <=> 10-Formyltetrahydrofolate + H+ | cytosol | 1.5.1.15, 3.5.4.9 | CLOINNGCF_027691005_09375 or CLOINNGCF_027691005_12565 | -
Glycolaldehyde dehydrogenase | Glycolaldehyde + H2O + Nicotinamide adenine dinucleotide => Glycolate + 2 H+ + Nicotinamide adenine dinucleotide - reduced | cytosol | 1.2.1.21 | CLOINNGCF_027691005_10700 | -
Methylenetetrahydrofolate dehydrogenase (NADP) | 5,10-Methylenetetrahydrofolate + Nicotinamide adenine dinucleotide phosphate <=> 5,10-Methenyltetrahydrofolate + Nicotinamide adenine dinucleotide phosphate - reduced | cytosol | 1.5.1.5 | CLOINNGCF_027691005_09375 | -
5 10 methylenetetrahydrofolatereductase  NADPH | 2 H+ + 5,10-Methylenetetrahydrofolate + Nicotinamide adenine dinucleotide phosphate - reduced => 5-Methyltetrahydrofolate + Nicotinamide adenine dinucleotide phosphate | cytosol | 1.5.1.20 | CLOINNGCF_027691005_02820 | -

Genes: CLOINNGCF_027691005_16220, CLOINNGCF_027691005_09375, CLOINNGCF_027691005_12565, CLOINNGCF_027691005_10700, CLOINNGCF_027691005_02820

Subsystem: Folate Metabolism